iCN718 strain model 470.2122: genome-scale metabolic model of Acinetobacter baumannii strain 470.2122
A strain model derived from iCN718 by gene presence; gene names are those of the reference strain.

The model has 1004 reactions, 888 metabolites and 681 genes. Metabolites by compartment: cytosol 767, extracellular space 119, periplasm 1, endoplasmic reticulum 1.

Subsystems (reactions, genes):
- Extracellular exchange: 119, 0
- Reactions with no subsystem: 67, 28
- Purine metabolism: 41, 27
- Pyrimidine metabolism: 27, 15
- Phenylalanine, tyrosine and tryptophan biosynthesis: 25, 27
- Glycerophospholipid metabolism: 24, 29
- Urea cycle and metabolism of amino groups: 20, 24
- Porphyrin and chlorophyll metabolism: 20, 13
- Pyruvate metabolism: 19, 28
- Glycine, serine and threonine metabolism: 19, 35
- Arginine and proline metabolism: 18, 13
- Histidine metabolism: 18, 28
- Nicotinate and nicotinamide metabolism: 18, 16
- Glycolysis/ Gluconeogenesis: 17, 30
- Ubiquinone biosynthesis: 16, 8
- Butanoate metabolism: 15, 41
- Tyrosine metabolism: 15, 37
- Valine, leucine and isoleucine biosynthesis: 14, 14
- Purine metabolism (De novo): 14, 15
- Valine, leucine and isoleucine degradation: 14, 27
- Folate biosynthesis: 14, 13
- Nitrogen metabolism: 13, 15
- Lipopolysaccharide biosynthesis: 13, 13
- Cysteine metabolism: 12, 10
- TCA cycle: 11, 17
- Pentose phosphate pathway: 11, 11
- Methionine metabolism: 11, 11
- Lysine biosynthesis: 11, 14
- Tryptophan metabolism: 11, 17
- Peptidoglycan biosynthesis: 11, 9
- Vitamin B6 metabolism: 11, 7
- Pantothenate and CoA biosynthesis: 11, 10
- Propanoate metabolism: 10, 23
- Biosynthesis of steroids: 10, 7
- Riboflavin metabolism: 10, 8
- Aminosugars metabolism: 9, 7
- Glyoxylate and dicarboxylate metabolism: 9, 10
- Fatty acid metabolism: 9, 14
- Thiamine metabolism: 9, 8
- One carbon pool by folate: 9, 7
- Pyrimidine metabolism (De novo): 8, 7
- Alanine and aspartate metabolism: 8, 10
- Phenylalanine metabolism: 8, 23
- Intracellular demand: 8, 0
- Oxidative phosphorylation: 7, 29
- Glycerolipid metabolism: 7, 10
- Glutamate metabolism: 7, 13
- Selenoamino acid metabolism: 7, 8
- Fructose and mannose metabolism: 6, 16
- Sulfur metabolism: 6, 6
- Biotin metabolism: 6, 5
- Nucleotide sugars metabolism: 5, 1
- Glutathione metabolism: 5, 8
- Lysine degradation: 5, 4
- Fatty acid biosynthesis: 4, 15
- beta-Alanine metabolism: 4, 6
- Starch and sucrose metabolism: 3, 2
- Aminophosphonate metabolism: 3, 5
- FUM transport: 3, 3
- ALA transport: 3, 1
- ARG transport: 3, 1
- ASN transport: 3, 0
- GLN transport: 3, 0
- GLU transport: 3, 6
- GLY transport: 3, 0
- PRO transport: 3, 4
- Galactose metabolism: 2, 2
- D-Glutamine and D-glutamate metabolism: 2, 4
- D-Alanine metabolism: 2, 3
- Biomass and maintenance functions: 2, 0
- MAL transport: 2, 2
- SUCC transport: 2, 1
- ASP transport: 2, 5
- CYS transport: 2, 0
- HIS transport: 2, 4
- ILE transport: 2, 1
- LEU transport: 2, 1
- LYS transport: 2, 5
- MET transport: 2, 5
- PHE transport: 2, 4
- SER transport: 2, 0
- THR transport: 2, 0
- TYR transport: 2, 3
- VAL transport: 2, 1
- Cyanoamino acid metabolism: 2, 1
- Transport, Extracellular: 2, 2
- Pentose and glucuronate interconversions: 1, 1
- Ascorbate and aldarate metabolism: 1, 4
- Inositol metabolism: 1, 2
- Taurine and hypotaurine metabolism: 1, 1
- Coenzymes and prosthetic groups: 1, 2
- IMAL transport: 1, 0
- FRU transport: 1, 0
- GLC transport: 1, 0
- GLUC transport: 1, 0
- MLT transport: 1, 0
- MNT transport: 1, 0
- NAGA transport: 1, 0
- SUC transport: 1, 0
- TRE transport: 1, 0
- 2PG transport: 1, 0
- 3PG transport: 1, 0
- AKG transport: 1, 1
- CIT transport: 1, 0
- FORMATE transport: 1, 0
- ICIT transport: 1, 0
- GLYCOLATE transport: 1, 0
- NO3 transport: 1, 3
- PI transport: 1, 1
- SLF transport: 1, 4
- DALA transport: 1, 0
- DGLU transport: 1, 0
- TRP transport: 1, 3
- DSER transport: 1, 0
- ORN transport: 1, 1
- PTRC transport: 1, 0
- SPRMD transport: 1, 0
- UREA transport: 1, 0
- CHOLINE transport: 1, 4
- ADN transport: 1, 0
- CYTD transport: 1, 0
- DA transport: 1, 0
- DC transport: 1, 0
- DG transport: 1, 0
- DT transport: 1, 0
- DU transport: 1, 0
- GSN transport: 1, 0
- URI transport: 1, 0
- CT transport: 1, 2
- XAN transport: 1, 1
- URA transport: 1, 3
- TR transport: 1, 7
- ETHA transport: 1, 0
- BETAINE transport: 1, 1
- BZ transport: 1, 0
- Glycolysis/Gluconeogensis/Butanoate metabolism: 1, 0
- Fatty acid biosynthesis             (nonanoic acid; c9:0): 1, 7
- Fatty acid biosynthesis             (decanoic acid; c10:0): 1, 7
- Fatty acid biosynthesis         (undecanoic acid; c11:0): 1, 7
- Fatty acid biosynthesis         (dodecanoic acid; c12:0): 1, 7
- Fatty acid biosynthesis           (tridecanoic acid; c13:0): 1, 7
- Fatty acid biosynthesis       (tetradecanoic acid; c14:0): 1, 7
- Fatty acid biosynthesis     (pentadecanoic acid; c15:0): 1, 7
- Fatty acid biosynthesis     (pentadecenoic acid; c15:1): 1, 7
- Fatty acid biosynthesis      (hexadecanoic acid; c16:0): 1, 7
- Fatty acid biosynthesis      (hexadecenoic acid; c16:1): 1, 7
- Fatty acid biosynthesis     (heptadecanoic acid; c17:0): 1, 7
- Fatty acid biosynthesis     (heptadecenoic acid; c17:1): 1, 7
- Fatty acid biosynthesis      (octadecanoic acid; c18:0): 1, 7
- Fatty acid biosynthesis      (octadecenoic acid; c18:1): 1, 7
- Fatty acid biosynthesis     (nonadecanoic acid; c19:0): 1, 7
- Fatty acid biosynthesis     (nonadecenoic acid; c19:1): 1, 7
- Fatty acid biosynthesis          (eicosanoic acid; c20:0): 1, 7
- Fatty acid metabolism           (decanoic acid; c10:0): 1, 21
- Fatty acid metabolism           (dodecanoic acid; c12:0): 1, 21
- Fatty acid metabolism        (tetradecanoic acid; c14:0): 1, 21
- Fatty acid metabolism      (pentadecanoic acid; c15:0): 1, 21
- Fatty acid metabolism       (hexadecanoic acid; c16:0): 1, 21
- Fatty acid metabolism       (hexadecenoic acid; c16:1): 1, 21
- Fatty acid metabolism       (heptadecanoic acid; c17:0): 1, 21
- Fatty acid metabolism       (heptadecenoic acid; c17:1): 1, 21
- Fatty acid metabolism        (octadecanoic acid; c18:0): 1, 21
- Fatty acid metabolism        (octadecenoic acid; c18:1): 1, 21
- Intracellular source/sink: 1, 0

Biomass reaction BIOMASS__3: 46 ATP C10H12N5O13P3 + 0.03 Cav c + 0.02 Lipids c + 0.005 Lps c + 0.027 Peptido + 0.04 Phospholipid c + 0.6 protein + 0.19 RNA c => 46 ADP C10H12N5O10P2 + Biomass: total + 46 Phosphate